AGORA2 Bacteroides sp 4 3 47FAA: Histidine metabolism
Organism: Bacteroides sp 4 3 47FAA
14 reactions and 13 genes.

- ATP + 5-Phospho-alpha-D-ribose 1-diphosphate => Diphosphate + 1-(5-Phosphoribosyl)-ATP in the cytosol. ATP phosphoribosyltransferase (EC 2.4.2.17), encoded by 457394.3.1885_1.peg.
- H2O + 1-(5-Phosphoribosyl)-ATP => H+ + Diphosphate + 1-(5-Phosphoribosyl)-AMP in the cytosol. phosphoribosyl-ATP pyrophosphatase (EC 3.6.1.31), encoded by 457394.3.1046_5_4.peg.
- H2O + 1-(5-Phosphoribosyl)-AMP => 1-(5-Phosphoribosyl)-5-[(5-phosphoribosylamino)methylideneamino]imidazole-4-carboxamide in the cytosol. phosphoribosyl-AMP cyclohydrolase (EC 3.5.4.19), encoded by 457394.3.1046_5_4.peg.
- 1-(5-Phosphoribosyl)-5-[(5-phosphoribosylamino)methylideneamino]imidazole-4-carboxamide <=> 5-[(5-phospho-1-deoxyribulos-1-ylamino)methylideneamino]-1-(5-phosphoribosyl)imidazole-4-carboxamide in the cytosol. 1-(5-phosphoribosyl)-5-[(5-phosphoribosylamino)methylideneamino)imidazole-4-carboxamide isomerase (EC 5.3.1.16), encoded by 457394.3.1048_6.peg.
- L-glutamine + 5-[(5-phospho-1-deoxyribulos-1-ylamino)methylideneamino]-1-(5-phosphoribosyl)imidazole-4-carboxamide => 5-Amino-1-(5-Phospho-D-ribosyl)imidazole-4-carboxamide + D-erythro-1-(Imidazol-4-yl)glycerol 3-phosphate + L-glutamate + H+ in the cytosol. Imidazole-glycerol-3-phosphate synthase (EC 2.4.2.-), encoded by 457394.3.1049_7.peg.
- D-erythro-1-(Imidazol-4-yl)glycerol 3-phosphate => H2O + 3-(Imidazol-4-yl)-2-oxopropyl phosphate in the cytosol. imidazoleglycerol-phosphate dehydratase (EC 4.2.1.19), encoded by 457394.3.1882_11_8.peg.
- 2-Oxoglutarate + L-Histidinol phosphate <=> L-glutamate + 3-(Imidazol-4-yl)-2-oxopropyl phosphate in the cytosol. Histidinol-phosphate aminotransferase (EC 2.6.1.9), encoded by 457394.3.1883_9.peg or 457394.3.243_9.peg.
- H2O + L-Histidinol phosphate => L-Histidinol + phosphate in the cytosol. histidinol-phosphatase (EC 3.1.3.15), encoded by 457394.3.1882_11_8.peg.
- H2O + L-Histidinol + 2 NAD+ => 3 H+ + L-histidine + 2 NADH in the cytosol. histidinol dehydrogenase (EC 1.1.1.23), encoded by 457394.3.1884_15.peg.
- L-histidine => Ammonium + Urocanate in the cytosol. Histidase (EC 4.3.1.3), encoded by 457394.3.peg.191 or 457394.3.peg.4063.
- H2O + Urocanate => 4-Imidazolone-5-propanoate in the cytosol. Urocanase (EC 4.2.1.49), encoded by 457394.3.peg.4069.
- 4-Imidazolone-5-propanoate + H2O => N-Formimidoyl-L-glutamate + H+ in the cytosol. Imidazolonepropionase (EC 3.5.2.7), encoded by 457394.3.peg.4065.
- L-Histidinol + NAD+ <=> H+ + L-Histidinal + NADH in the cytosol. L-histidinol:NAD+ oxidoreductase, encoded by 457394.3.peg.1884.
- H2O + L-Histidinal + NAD+ => 2 H+ + L-histidine + NADH in the cytosol. L-histidinal:NAD+ oxidoreductase, encoded by 457394.3.peg.1884.

Genes: 457394.3.1885_1.peg, 457394.3.peg.191, 457394.3.peg.4063, 457394.3.1884_15.peg, 457394.3.peg.1884, 457394.3.1882_11_8.peg, 457394.3.1883_9.peg, 457394.3.243_9.peg, 457394.3.1049_7.peg, 457394.3.peg.4065, 457394.3.1046_5_4.peg, 457394.3.1048_6.peg, 457394.3.peg.4069